One subsystem of output_orthofinder_from_HS (PaulineGHG/aucomana), a genome-scale metabolic model of an organism or community that the file does not name: 5 reactions and 9 genes.

- 2-phospho-D-glycerate ⇌ H2O + phosphoenolpyruvate in the cytosol. phosphopyruvate hydratase, encoded by LF82_0562.
- H+ + phosphoenolpyruvate + ADP → pyruvate + ATP in the cytosol. pyruvate kinase I, encoded by (LF82_1789) or (LF82_1790).
- 2-phospho-D-glycerate ⇌ 3-phospho-D-glycerate in the cytosol. 2,3-bisphosphoglycerate-dependent phosphoglycerate mutase, encoded by (LF82_0917) or (LF82_0916).
- 2-dehydro-3-deoxy-D-gluconate + ATP → H+ + 2-dehydro-3-deoxy-D-gluconate 6-phosphate + ADP in the cytosol. 2-dehydro-3-deoxygluconokinase, encoded by LF82_1142.
- 2-dehydro-3-deoxy-D-gluconate 6-phosphate → pyruvate + D-glyceraldehyde 3-phosphate in the cytosol. 2-dehydro-3-deoxyphosphogluconate aldolase/4-hydroxy-2-oxoglutarate aldolase, encoded by (LF82_599 and LF82_0472) or (LF82_0546).

Subsystem: Entner-Doudoroff pathway III (semi-phosphorylative)